One subsystem of SRR9205578.asm1 (Gibbons-Lab/2021_microbiome_course_data), a genome-scale metabolic model of an organism or community that the file does not name: 25 reactions and 11 genes.
The model file names no subsystems; reactions are grouped by the subsystem or pathway that their identifiers have in BiGG, VMH, KEGG or MetaCyc, so a group may be only a fragment of its pathway.

reaction | equation | compartment | EC | gene rule | PMID
L-alanyl-gamma-L-glutamate peptidase | L-alanine-L-glutamate + H2O => L-Alanine + L-Glutamate | cytosol | 3.4.13.18 | - | -
Murein D,D-endopeptidase (murein5px4p) (periplasm) | H2O + Two disacharide linked murein units, pentapeptide crosslinked tetrapeptide (A2pm->D-ala) (middle of chain) => Two linked disacharide pentapeptide and tetrapeptide murein units (uncrosslinked, middle of chain) | periplasm | - | k141_19_151 | -
Murein D,D-endopeptidase (murein4px4px4p) (periplasm) | H2O + Three disacharide linked murein units (tetrapeptide crosslinked tetrapeptide (A2pm->D-ala) & tetrapeptide corsslinked tetrapeptide (A2pm->D-ala)) (middle of chain) => Three disacharide linked murein units (tetrapeptide crosslinked tetrapeptide (A2pm->D-ala), one uncrosslinked tetrapaptide) (middle of chain) | periplasm | - | k141_19_151 | -
Murein lytic transglycosylase (murein4px4p4p) (periplasm) | Three disacharide linked murein units (tetrapeptide crosslinked tetrapeptide (A2pm->D-ala), one uncrosslinked tetrapaptide) (middle of chain) => N-Acetyl-D-glucosamine(anhydrous)N-Acetylmuramyl-tetrapeptide + Two disacharide linked murein units, tetrapeptide corsslinked tetrapeptide (A2pm->D-ala) (middle of chain) | periplasm | - | - | -
N-Acetyl-D-glucosamine(anhydrous)N-Acetylmuramyl-tetrapeptide amidase (periplasm) | N-Acetyl-D-glucosamine(anhydrous)N-Acetylmuramyl-tetrapeptide + H2O => L-alanine-D-glutamate-meso-2,6-diaminoheptanedioate-D-alanine + N-Acetyl-D-glucosamine(anhydrous)N-Acetylmuramic acid | periplasm | - | k141_6_87 | -
Tetrapeptide (LalaDgluMdapDala) transport via ABC system (periplasm) | L-alanine-D-glutamate-meso-2,6-diaminoheptanedioate-D-alanine [periplasm] + ATP [cytosol] + H2O [cytosol] => L-alanine-D-glutamate-meso-2,6-diaminoheptanedioate-D-alanine [cytosol] + ADP [cytosol] + H+ [cytosol] + Phosphate [cytosol] | several | - | k141_12_294 or k141_12_295 or k141_19_262 or (k141_12_298 and k141_19_262 and k141_22_159 and k141_22_160) | -
UDP-N-acetylmuramate:L-alanyl-gamma-D-glutamyl-meso-diaminopimelate-D-alanine ligase | L-alanine-D-glutamate-meso-2,6-diaminoheptanedioate-D-alanine + ATP + UDP-N-acetylmuramate => ADP + H+ + Phosphate + UDP-N-acetylmuramoyl-L-alanyl-D-gamma-glutamyl-meso-2,6-diaminopimelate-D-alanine | cytosol | - | k141_6_105 | -
UDP-N-acetylmuramoyl-L-alanyl-D-gamma-glutamyl-meso-2,6-diaminopimelate-D-alanine L,D-carboxypeptidase | H2O + UDP-N-acetylmuramoyl-L-alanyl-D-gamma-glutamyl-meso-2,6-diaminopimelate-D-alanine => D-Alanine + UDP-N-acetylmuramoyl-L-alanyl-D-gamma-glutamyl-meso-2,6-diaminopimelate | cytosol | - | - | -
GlcNAc-anhMurNAc transport in via proton symport (periplasm) | N-Acetyl-D-glucosamine(anhydrous)N-Acetylmuramic acid [periplasm] + H+ [periplasm] => N-Acetyl-D-glucosamine(anhydrous)N-Acetylmuramic acid [cytosol] + H+ [cytosol] | several | - | - | -
N-Acetyl-D-glucosamine(anhydrous)N-Acetylmuramyl beta -1,4-N-acetylglucosaminidase | N-Acetyl-D-glucosamine(anhydrous)N-Acetylmuramic acid + H2O => N-Acetyl-D-glucosamine + 1,6-anhydrous-N-Acetylmuramate | cytosol | - | k141_12_41 | -
N-acetylglucosamine kinase | N-Acetyl-D-glucosamine + ATP => N-Acetyl-D-glucosamine 6-phosphate + ADP + H+ | cytosol | 2.7.1.59 | - | -
1,6-anhydrous-N-Acetylmuramate kinase | 1,6-anhydrous-N-Acetylmuramate + ATP + H2O => N-acetylmuramate 6-phosphate + ADP + H+ | cytosol | - | - | -
GlcNAc-anhMurNAc tetrapeptide transport in via proton symport (periplasm) | N-Acetyl-D-glucosamine(anhydrous)N-Acetylmuramyl-tetrapeptide [periplasm] + H+ [periplasm] => N-Acetyl-D-glucosamine(anhydrous)N-Acetylmuramyl-tetrapeptide [cytosol] + H+ [cytosol] | several | - | - | -
N-Acetyl-D-glucosamine(anhydrous)N-Acetylmuramyl-tetrapeptide L,D-carboxypeptidase | N-Acetyl-D-glucosamine(anhydrous)N-Acetylmuramyl-tetrapeptide + H2O => D-Alanine + N-Acetyl-D-glucosamine(anhydrous)N-Acetylmuramyl-tripeptide | cytosol | - | - | -
N-Acetyl-D-glucosamine(anhydrous)N-Acetylmuramyl-tripeptide beta -1,4-N-acetylglucosaminidase | N-Acetyl-D-glucosamine(anhydrous)N-Acetylmuramyl-tripeptide + H2O => N-Acetyl-D-glucosamine + 1,6-anhydrous-N-Acetylmuramyl-tripeptide | cytosol | - | k141_12_41 | -
Anhydrous-N-Acetylmuramyl-tripeptide amidase | 1,6-anhydrous-N-Acetylmuramyl-tripeptide + H2O => L-alanine-D-glutamate-meso-2,6-diaminoheptanedioate + 1,6-anhydrous-N-Acetylmuramate | cytosol | - | - | -
UDP-N-acetylmuramate:L-alanyl-gamma-D-glutamyl-meso-diaminopimelate ligase | L-alanine-D-glutamate-meso-2,6-diaminoheptanedioate + ATP + UDP-N-acetylmuramate => ADP + H+ + Phosphate + UDP-N-acetylmuramoyl-L-alanyl-D-gamma-glutamyl-meso-2,6-diaminopimelate | cytosol | - | k141_6_105 | -
N-Acetyl-D-glucosamine(anhydrous)N-Acetylmuramyl-tetrapeptide beta -1,4-N-acetylglucosaminidase | N-Acetyl-D-glucosamine(anhydrous)N-Acetylmuramyl-tetrapeptide + H2O => N-Acetyl-D-glucosamine + 1,6-anhydrous-N-Acetylmuramyl-tetrapeptide | cytosol | - | k141_12_41 | -
Anhydrous-N-Acetylmuramyl-tetrapeptide amidase | 1,6-anhydrous-N-Acetylmuramyl-tetrapeptide + H2O => L-alanine-D-glutamate-meso-2,6-diaminoheptanedioate-D-alanine + 1,6-anhydrous-N-Acetylmuramate | cytosol | - | - | -
Murein D,D-endopeptidase (murein4px4p) (periplasm) | H2O + Two disacharide linked murein units, tetrapeptide corsslinked tetrapeptide (A2pm->D-ala) (middle of chain) => Two linked disacharide tetrapeptide murein units (uncrosslinked, middle of chain) | periplasm | - | k141_19_151 | -
Murein lytic transglycosylase (murein4p4p) (periplasm) | Two linked disacharide tetrapeptide murein units (uncrosslinked, middle of chain) => 2 N-Acetyl-D-glucosamine(anhydrous)N-Acetylmuramyl-tetrapeptide | periplasm | - | - | -
Murein L,D-endopeptidase (murein5px3p) (periplasm) | H2O + Two disacharide linked murein units, pentapeptide corsslinked tripeptide (A2pm->A2pm) (middle of chain) => Two linked disacharide pentapeptide and tripeptide murein units (uncrosslinked, middle of chain) | periplasm | - | - | -
Murein lytic transglycosylase (murein4p3p) (periplasm) | Two linked disacharide tetrapeptide and tripeptide murein units (uncrosslinked, middle of chain) => N-Acetyl-D-glucosamine(anhydrous)N-Acetylmuramyl-tripeptide + N-Acetyl-D-glucosamine(anhydrous)N-Acetylmuramyl-tetrapeptide | periplasm | - | - | -
N-Acetyl-D-glucosamine(anhydrous)N-Acetylmuramyl-tripeptide amidase (periplasm) | N-Acetyl-D-glucosamine(anhydrous)N-Acetylmuramyl-tripeptide + H2O => L-alanine-D-glutamate-meso-2,6-diaminoheptanedioate + N-Acetyl-D-glucosamine(anhydrous)N-Acetylmuramic acid | periplasm | - | k141_6_87 | -
Tripeptide (LalaDgluMdap) transport via ABC system (periplasm) | L-alanine-D-glutamate-meso-2,6-diaminoheptanedioate [periplasm] + ATP [cytosol] + H2O [cytosol] => L-alanine-D-glutamate-meso-2,6-diaminoheptanedioate [cytosol] + ADP [cytosol] + H+ [cytosol] + Phosphate [cytosol] | several | - | k141_12_294 or k141_12_295 or k141_19_262 or (k141_12_298 and k141_19_262 and k141_22_159 and k141_22_160) or (k141_12_298 and k141_19_262 and k141_22_159 and k141_22_160 and k141_22_161) | -

Subsystem: Murein Recycling